One subsystem of AGORA2 Streptococcus pneumoniae GA14373, a genome-scale metabolic model of Streptococcus pneumoniae GA14373, version 2.01: 8 reactions and 8 genes.

1. D-Fructose 1-Phosphate D-Glyceraldehyde-3-Phosphate-Lyase, EC 4.1.2.13
   D-Fructose 1-phosphate <=> Dihydroxyacetone phosphate + D-Glyceraldehyde  (cytosol)
   Genes: CN81_RS06450

2. L-fuculose 1-phosphate aldolase, EC 4.1.2.17
   L-Fuculose 1-phosphate <=> Dihydroxyacetone phosphate + (S)-lactaldehyde  (cytosol)
   Genes: CN81_RS14235

3. L-fucose isomerase, EC 5.3.1.25
   L-fucose <=> L-fuculose  (cytosol)
   Genes: CN81_RS14200

4. L-fuculokinase, EC 2.7.1.51
   ATP + L-fuculose => ADP + L-Fuculose 1-phosphate + H+  (cytosol)
   Genes: CN81_RS14240

5. Hexokinase (D-Fructose:ATP), EC 2.7.1.1, 2.7.1.4
   ATP + D-Fructose => ADP + D-Fructose 6-phosphate + H+  (cytosol)
   Genes: CN81_RS11635

6. mannitol-1-phosphate 5-dehydrogenase, EC 1.1.1.17
   D-Mannitol 1-phosphate + NAD+ <=> D-Fructose 6-phosphate + H+ + NADH  (cytosol)
   Genes: CN81_RS05545

7. Mannose-6-Phosphate Isomerase, EC 5.3.1.8
   D-Mannose 6-phosphate <=> D-Fructose 6-phosphate  (cytosol)
   Genes: CN81_RS07025

8. Alpha-galactosidase (EC 3.2.1.22)
   H2O + mannotriose (beta-1,4) <=> D-Galactose + Melibiose  (cytosol)
   Genes: CN81_RS12450

Subsystem: Fructose and mannose metabolism